Cell Envelope Biosynthesis in an organism or community that the file does not name
Subsystem of SRR9222326.asm1 (Gibbons-Lab/2021_microbiome_course_data), a genome-scale metabolic model of an organism or community that the file does not name. It holds 45 reactions and 29 genes.
The model file names no subsystems; reactions are grouped by the subsystem or pathway that their identifiers have in BiGG, VMH, KEGG or MetaCyc, so a group may be only a fragment of its pathway.

1. 3-hydroxyacyl-[acyl-carrier-protein] dehydratase (n-C8:0) (3HAD80), EC 2.3.1.-, 2.3.1.85, 2.3.1.86, 4.2.1.58, 4.2.1.59, 4.2.1.61
   (R)-3-Hydroxyoctanoyl-[acyl-carrier protein] → H2O + Trans-Oct-2-enoyl-[acyl-carrier protein]  (cytosol)
   Genes: k141_112_307
   KEGG R04537; MetaNetX MNXR94888

2. Enoyl-[acyl-carrier-protein] reductase (NADH) (n-C8:0) (EAR80x), EC 2.3.1.-
   H+ + Nicotinamide adenine dinucleotide - reduced + Trans-Oct-2-enoyl-[acyl-carrier protein] → Nicotinamide adenine dinucleotide + Octanoyl-ACP (n-C8:0ACP)  (cytosol)
   Genes: k141_91_78
   MetaNetX MNXR97867

3. Fatty-acyl-ACP hydrolase (FA80ACPHi), EC 3.1.2.21
   H2O + Octanoyl-ACP (n-C8:0ACP) → Acyl carrier protein + H+ + Octanoate (n-C8:0)  (cytosol)
   MetaNetX MNXR99125

4. Acyl-[acyl-carrier-protein] synthetase  (n-C14:1) (AACPS2), EC 6.2.1.20
   Acyl carrier protein + ATP + Tetradecenoate (n-C14:1) → AMP + Diphosphate + Cis-tetradec-7-enoyl-[acyl-carrier protein] (n-C14:1)  (cytosol)
   Genes: k141_124_28 or k141_28_20 or (k141_124_28 and k141_28_20)
   MetaNetX MNXR95141

5. Acyl-[acyl-carrier-protein] synthetase  (n-C16:1) (AACPS4)
   Acyl carrier protein + ATP + Hexadecenoate (n-C16:1) → AMP + Cis-hexadec-9-enoyl-[acyl-carrier protein] (n-C16:1) + Diphosphate  (cytosol)
   Genes: k141_124_28 or k141_28_20 or (k141_124_28 and k141_28_20)
   MetaNetX MNXR95143

6. Acyl-[acyl-carrier-protein] synthetase  (n-C12:0) (AACPS7), EC 6.2.1.
   Acyl carrier protein + ATP + Dodecanoate (n-C12:0) → AMP + Dodecanoyl-ACP (n-C12:0ACP) + Diphosphate  (cytosol)
   Genes: k141_124_28 or k141_28_20 or (k141_124_28 and k141_28_20)
   MetaNetX MNXR95146

7. Acyl-[acyl-carrier-protein] synthetase  (n-C8:0) (AACPS9), EC 6.2.1.
   Acyl carrier protein + ATP + Octanoate (n-C8:0) → AMP + Octanoyl-ACP (n-C8:0ACP) + Diphosphate  (cytosol)
   Genes: k141_124_28 or k141_28_20 or (k141_124_28 and k141_28_20)
   MetaNetX MNXR95148

8. D-alanine-D-alanine ligase (reversible) (ALAALAr), EC 6.3.2.4
   2 D-Alanine + ATP ⇌ ADP + D-Alanyl-D-alanine + H+ + Phosphate  (cytosol)
   Genes: k141_153_33
   Rhea 11224, 11225; KEGG R01150; MetaNetX MNXR95678

9. UDP-N-acetylmuramoyl-L-alanyl-D-glutamyl-meso-2,6-diaminopimeloyl-D-alanyl-D-alanine synthetase (UGMDDS), EC 6.3.2.10
   D-Alanyl-D-alanine + ATP + UDP-N-acetylmuramoyl-L-alanyl-D-gamma-glutamyl-meso-2,6-diaminopimelate → ADP + H+ + Phosphate + UDP-N-acetylmuramoyl-L-alanyl-D-glutamyl-meso-2,6-diaminopimeloyl-D-alanyl-D-alanine  (cytosol)
   Genes: k141_18_34 or k141_18_52
   MetaNetX MNXR105094

10. Phospho-N-acetylmuramoyl-pentapeptide-transferase (meso-2,6-diaminopimelate) (PAPPT3), EC 2.7.8.13
   Undecaprenyl phosphate + UDP-N-acetylmuramoyl-L-alanyl-D-glutamyl-meso-2,6-diaminopimeloyl-D-alanyl-D-alanine → Undecaprenyl-diphospho-N-acetylmuramoyl-L-alanyl-D-glutamyl-meso-2,6-diaminopimeloyl-D-alanyl-D-alanine + UMP  (cytosol)
   Genes: k141_10_49
   MetaNetX MNXR102373

11. UDP-N-acetylglucosamine-N-acetylmuramyl-(pentapeptide)pyrophosphoryl-undecaprenol N-acetylglucosamine transferase (UAGPT3), EC 2.4.1.227
   UDP-N-acetyl-D-glucosamine + Undecaprenyl-diphospho-N-acetylmuramoyl-L-alanyl-D-glutamyl-meso-2,6-diaminopimeloyl-D-alanyl-D-alanine → H+ + Undecaprenyl-diphospho-N-acetylmuramoyl-(N-acetylglucosamine)-L-ala-D-glu-meso-2,6-diaminopimeloyl-D-ala-D-ala + UDP  (cytosol)
   Genes: k141_10_46
   Rhea 31227, 31228; KEGG R05032, R06174; MetaNetX MNXR139325

12. Fatty-acid-CoA ligase (decanoate transport via vectoral Co-A coupling) (FACOAL100t2pp)
   ATP [cytosol] + Coenzyme A [cytosol] + Decanoate (n-C10:0) [periplasm] + H+ [periplasm] → AMP [cytosol] + Decanoyl-CoA (n-C10:0CoA) [cytosol] + H+ [cytosol] + Diphosphate [cytosol]
   Genes: k141_112_204 or k141_124_83 or k141_28_20
   MetaNetX MNXR99142

13. Fatty-acid-CoA thioesterase (decanoate) (FACOAE100), EC 3.1.2.2
   Decanoyl-CoA (n-C10:0CoA) + H2O → Coenzyme A + Decanoate (n-C10:0) + H+  (cytosol)
   MetaNetX MNXR99127

14. Fatty-acid-CoA ligase (dodecanoate transport via vectoral Co-A coupling) (FACOAL120t2pp)
   ATP [cytosol] + Coenzyme A [cytosol] + Dodecanoate (n-C12:0) [periplasm] + H+ [periplasm] → AMP [cytosol] + Dodecanoyl-CoA (n-C12:0CoA) [cytosol] + H+ [cytosol] + Diphosphate [cytosol]
   Genes: k141_112_204 or k141_124_83 or k141_28_20
   MetaNetX MNXR99144

15. Fatty-acid-CoA thioesterase (dodecanoate) (FACOAE120), EC 3.1.2.2
   Dodecanoyl-CoA (n-C12:0CoA) + H2O → Coenzyme A + Dodecanoate (n-C12:0) + H+  (cytosol)
   MetaNetX MNXR99128

16. Fatty-acid-CoA ligase (tetradecanoate transport via vectoral Co-A coupling) (FACOAL140t2pp)
   ATP [cytosol] + Coenzyme A [cytosol] + H+ [periplasm] + Tetradecanoate (n-C14:0) [periplasm] → AMP [cytosol] + H+ [cytosol] + Diphosphate [cytosol] + Tetradecanoyl-CoA (n-C14:0CoA) [cytosol]
   Genes: k141_112_204 or k141_124_83 or k141_28_20
   MetaNetX MNXR99147

17. Fatty-acid-CoA thioesterase (tetradecanoate) (FACOAE140), EC 3.1.2.2
   H2O + Tetradecanoyl-CoA (n-C14:0CoA) → Coenzyme A + H+ + Tetradecanoate (n-C14:0)  (cytosol)
   MetaNetX MNXR99129

18. Fatty-acid-CoA ligase (tetradecenoate transport via vectoral Co-A coupling) (FACOAL141t2pp)
   ATP [cytosol] + Coenzyme A [cytosol] + H+ [periplasm] + Tetradecenoate (n-C14:1) [periplasm] → AMP [cytosol] + H+ [cytosol] + Diphosphate [cytosol] + Tetradecenoyl-CoA (n-C14:1CoA) [cytosol]
   Genes: k141_112_204 or k141_124_83 or k141_28_20
   MetaNetX MNXR99149

19. Fatty-acid-CoA thioesterase (tetradecenoate) (FACOAE141)
   H2O + Tetradecenoyl-CoA (n-C14:1CoA) → Coenzyme A + H+ + Tetradecenoate (n-C14:1)  (cytosol)
   MetaNetX MNXR99130

20. Fatty-acid-CoA ligase (hexadecanoate transport via vectoral Co-A coupling) (FACOAL160t2pp)
   ATP [cytosol] + Coenzyme A [cytosol] + H+ [periplasm] + Hexadecanoate (n-C16:0) [periplasm] → AMP [cytosol] + H+ [cytosol] + Palmitoyl-CoA (n-C16:0CoA) [cytosol] + Diphosphate [cytosol]
   Genes: k141_112_204 or k141_124_83 or k141_28_20
   Rhea 51716, 51717; MetaNetX MNXR99155

21. Fatty-acid-CoA thioesterase (hexadecanoate) (FACOAE160), EC 3.1.2.2, 3.1.2.22
   H2O + Palmitoyl-CoA (n-C16:0CoA) → Coenzyme A + H+ + Hexadecanoate (n-C16:0)  (cytosol)
   Rhea 16645, 16646; KEGG R01274; MetaNetX MNXR99131

22. Fatty-acid-CoA ligase (hexadecenoate transport via vectoral Co-A coupling) (FACOAL161t2pp)
   ATP [cytosol] + Coenzyme A [cytosol] + H+ [periplasm] + Hexadecenoate (n-C16:1) [periplasm] → AMP [cytosol] + H+ [cytosol] + Hexadecenoyl-CoA (n-C16:1CoA) [cytosol] + Diphosphate [cytosol]
   Genes: k141_112_204 or k141_124_83 or k141_28_20
   MetaNetX MNXR99158

23. Fatty-acid-CoA thioesterase (hexadecenoate) (FACOAE161)
   H2O + Hexadecenoyl-CoA (n-C16:1CoA) → Coenzyme A + H+ + Hexadecenoate (n-C16:1)  (cytosol)
   MetaNetX MNXR99132

24. Fatty-acid-CoA ligase (octadecanoate transport via vectoral Co-A coupling) (FACOAL180t2pp)
   ATP [cytosol] + Coenzyme A [cytosol] + H+ [periplasm] + Octadecanoate (n-C18:0) [periplasm] → AMP [cytosol] + H+ [cytosol] + Diphosphate [cytosol] + Stearoyl-CoA (n-C18:0CoA) [cytosol]
   Genes: k141_112_204 or k141_124_83 or k141_28_20
   Rhea 51720, 51721; MetaNetX MNXR99167

25. Fatty-acid-CoA thioesterase (octadecanoate) (FACOAE180), EC 3.1.2.2
   H2O + Stearoyl-CoA (n-C18:0CoA) → Coenzyme A + H+ + Octadecanoate (n-C18:0)  (cytosol)
   Rhea 30139, 30140; KEGG R08174; MetaNetX MNXR99133

26. Fatty-acid-CoA ligase (octadecenoate transport via vectoral Co-A coupling) (FACOAL181t2pp)
   ATP [cytosol] + Coenzyme A [cytosol] + H+ [periplasm] + Octadecenoate (n-C18:1) [periplasm] → AMP [cytosol] + H+ [cytosol] + Octadecenoyl-CoA (n-C18:1CoA) [cytosol] + Diphosphate [cytosol]
   Genes: k141_112_204 or k141_124_83 or k141_28_20
   MetaNetX MNXR99173

27. Fatty-acid-CoA thioesterase (octadecenoate) (FACOAE181)
   H2O + Octadecenoyl-CoA (n-C18:1CoA) → Coenzyme A + H+ + Octadecenoate (n-C18:1)  (cytosol)
   MetaNetX MNXR99134

28. Fatty-acid-CoA ligase (hexanoate transport via vectoral Co-A coupling) (FACOAL60t2pp)
   ATP [cytosol] + Coenzyme A [cytosol] + H+ [periplasm] + Hexanoate (n-C6:0) [periplasm] → AMP [cytosol] + H+ [cytosol] + Hexanoyl-CoA (n-C6:0CoA) [cytosol] + Diphosphate [cytosol]
   Genes: k141_112_204 or k141_124_83 or k141_28_20
   MetaNetX MNXR99204

29. Fatty-acid-CoA thioesterase (hexanoate) (FACOAE60)
   H2O + Hexanoyl-CoA (n-C6:0CoA) → Coenzyme A + H+ + Hexanoate (n-C6:0)  (cytosol)
   MetaNetX MNXR99139

30. Fatty-acid-CoA ligase (octanoate transport via vectoral Co-A coupling) (FACOAL80t2pp)
   ATP [cytosol] + Coenzyme A [cytosol] + H+ [periplasm] + Octanoate (n-C8:0) [periplasm] → AMP [cytosol] + H+ [cytosol] + Octanoyl-CoA (n-C8:0CoA) [cytosol] + Diphosphate [cytosol]
   Genes: k141_112_204 or k141_124_83 or k141_28_20
   Rhea 51824, 51825; MetaNetX MNXR99206

31. Glucosamine-1-phosphate N-acetyltransferase (G1PACT), EC 2.3.1.157, 2.3.1.4
   Acetyl-CoA + D-Glucosamine 1-phosphate → N-Acetyl-D-glucosamine 1-phosphate + Coenzyme A + H+  (cytosol)
   Genes: k141_109_80 or k141_112_238 or k141_167_9
   MetaNetX MNXR99841

32. UDP-N-acetylglucosamine diphosphorylase (UAGDP), EC 2.7.7.23
   N-Acetyl-D-glucosamine 1-phosphate + H+ + UTP → Diphosphate + UDP-N-acetyl-D-glucosamine  (cytosol)
   Genes: k141_109_80 or k141_112_238 or k141_167_9
   MetaNetX MNXR105033

33. UDP-N-acetylglucosamine 1-carboxyvinyltransferase (UAGCVT), EC 2.5.1.7
   Phosphoenolpyruvate + UDP-N-acetyl-D-glucosamine → Phosphate + UDP-N-acetyl-3-O-(1-carboxyvinyl)-D-glucosamine  (cytosol)
   Genes: k141_172_10
   Rhea 18681, 18682; KEGG R00660; MetaNetX MNXR105032

34. UDP-N-acetylenolpyruvoylglucosamine reductase (UAPGR), EC 1.3.1.98
   H+ + Nicotinamide adenine dinucleotide phosphate - reduced + UDP-N-acetyl-3-O-(1-carboxyvinyl)-D-glucosamine → Nicotinamide adenine dinucleotide phosphate + UDP-N-acetylmuramate  (cytosol)
   Genes: k141_177_30
   Rhea 12248, 12249; KEGG R03192; MetaNetX MNXR141027

35. UDP-N-acetylmuramoyl-L-alanine synthetase (UAMAS), EC 6.3.2.8
   L-Alanine + ATP + UDP-N-acetylmuramate → ADP + H+ + Phosphate + UDP-N-acetylmuramoyl-L-alanine  (cytosol)
   Genes: k141_10_45
   Rhea 23372, 23373; KEGG R03193; MetaNetX MNXR141024

36. UDP-N-acetylmuramoyl-L-alanyl-D-glutamate synthetase (UAMAGS), EC 6.3.2.9
   ATP + D-Glutamate + UDP-N-acetylmuramoyl-L-alanine → ADP + H+ + Phosphate + UDP-N-acetylmuramoyl-L-alanyl-D-glutamate  (cytosol)
   Genes: k141_10_48
   Rhea 16429, 16430; KEGG R02783; MetaNetX MNXR105038

37. UDP-N-acetylmuramoyl-L-alanyl-D-glutamyl-meso-2,6-diaminopimelate synthetase (UAAGDS), EC 6.3.2.13
   Meso-2,6-Diaminoheptanedioate + ATP + UDP-N-acetylmuramoyl-L-alanyl-D-glutamate → ADP + H+ + Phosphate + UDP-N-acetylmuramoyl-L-alanyl-D-gamma-glutamyl-meso-2,6-diaminopimelate  (cytosol)
   Genes: k141_10_50
   MetaNetX MNXR105013

38. UTP-glucose-1-phosphate uridylyltransferase (irreversible) (GALUi), EC 2.7.7.64, 2.7.7.9
   D-Glucose 1-phosphate + H+ + UTP → Diphosphate + UDPglucose  (cytosol)
   Genes: k141_127_39 or k141_144_10 or k141_83_2
   Rhea 19889, 19890; KEGG R00289; MetaNetX MNXR143121

39. Glutamate racemase (GLUR), EC 5.1.1.3
   D-Glutamate ⇌ L-Glutamate  (cytosol)
   Genes: k141_127_148
   Rhea 12813, 12814; KEGG R00260; MetaNetX MNXR100288

40. Mannose-1-phosphate guanylyltransferase (GDP) (MAN1PT2), EC 2.7.7.22
   GDP + H+ + D-Mannose 1-phosphate → GDP-D-mannose + Phosphate  (cytosol)
   Genes: k141_143_3 or k141_144_10
   Rhea 12905, 12906; KEGG R00883; MetaNetX MNXR101376

41. Myo-inositol 1-phosphatase (MI1PP), EC 3.1.3.25
   H2O + 1D-myo-Inositol 1-phosphate → Myo-Inositol + Phosphate  (cytosol)
   Genes: k141_153_18 or k141_87_45
   Rhea 27670, 27671; KEGG R01185; MetaNetX MNXR101570

42. Phosphoglucosamine mutase (PGAMT), EC 5.4.2.10
   D-Glucosamine 1-phosphate ⇌ D-Glucosamine 6-phosphate  (cytosol)
   Genes: k141_112_315 or k141_90_115
   Rhea 23424, 23425; KEGG R02060; MetaNetX MNXR102526

43. Undecaprenyl-diphosphatase (UDCPDP)
   H2O + Undecaprenyl diphosphate → H+ + Phosphate + Undecaprenyl phosphate  (cytosol)
   Genes: k141_68_42
   Rhea 17069, 17070; MetaNetX MNXR105042

44. Undecaprenyl-diphosphatase (periplasm) (UDCPDPex)
   H2O + Undecaprenyl diphosphate → H+ + Phosphate + Undecaprenyl phosphate  (extracellular space)
   Genes: k141_68_42
   Rhea 17069, 17070; MetaNetX MNXR105042

45. Glutamine-fructose-6-phosphate transaminase (GF6PTA), EC 2.6.1.16
   D-Fructose 6-phosphate + L-Glutamine → D-Glucosamine 6-phosphate + L-Glutamate  (cytosol)
   MetaNetX MNXR100107

Genes: k141_112_307, k141_124_28, k141_28_20, k141_153_33, k141_91_78, k141_112_204, k141_124_83, k141_109_80, k141_112_238, k141_167_9, k141_127_39, k141_144_10, k141_83_2, k141_127_148, k141_143_3, k141_153_18, k141_87_45, k141_10_49, k141_112_315, k141_90_115, k141_10_50, k141_172_10, k141_10_46, k141_10_48, k141_10_45, k141_177_30, k141_68_42, k141_18_34, k141_18_52